One subsystem of AGORA2 Bacillus mycoides BtB2 4, a genome-scale metabolic model of Bacillus mycoides BtB2 4, version 2.01: 29 reactions and 38 genes.

- 2-Hydroxy-3-keto-5-methylthiopentenyl-1-phosphate => 2,3-diketo-5-methylthio-1-phosphopentane in the cytosol. 2-Hydroxy-3-keto-5-methylthiopentenyl-1-phosphate isomerase (EC 5.3.2.5), encoded by Bacillus_mycoides_BtB2_4__.RAST.CDS.3975.
- 2,3-diketo-5-methylthio-1-phosphopentane + Water => 1,2-Dihydroxy-5-(Methylthio)Pent-1-En-3-One + proton + hydrogenphosphate in the cytosol. Acireductone Synthase (Homo Sapiens), encoded by Bacillus_mycoides_BtB2_4__.RAST.CDS.3976.
- 1,2-Dihydroxy-5-(Methylthio)Pent-1-En-3-One + O2 => 2-keto-4-methylthiobutyrate + Formate + proton in the cytosol. Acireductone Dixoygenase 1 (Homo Sapiens), encoded by Bacillus_mycoides_BtB2_4__.RAST.CDS.3978.
- 2-keto-4-methylthiobutyrate + L-glutamate => 2-Oxoglutarate + L-methionine in the cytosol. 2-keto-4-methylthiobutyrate transamination (EC 2.6.1.5, 2.6.1.57), encoded by Bacillus_mycoides_BtB2_4__.RAST.CDS.3974.
- ATP + Water + L-methionine => S-Adenosyl-L-methionine + hydrogenphosphate + Diphosphate in the cytosol. Methionine Adenosyltransferase (EC 2.5.1.6), encoded by Bacillus_mycoides_BtB2_4__.RAST.CDS.4706.
- 5 Methyltetrahydropteroyltri L glutamate + S-Adenosyl-L-homocysteine + proton <=> S-Adenosyl-L-methionine + Tetrahydropteroyltri L glutamate in the cytosol. Methyltransferase (EC 2.1.1.-), encoded by Bacillus_mycoides_BtB2_4__.RAST.CDS.3939.
- S-Adenosyl-L-methionine + DNA cytosine => S-Adenosyl-L-homocysteine + DNA 5-methylcytosine + proton in the cytosol. S-Adenosyl-L-methionine DNA cytosine-5--methyltransferase, encoded by Bacillus_mycoides_BtB2_4__.RAST.CDS.4320.
- S-Adenosyl-L-homocysteine + Water <=> Adenine + S-Ribosyl-L-homocysteine in the cytosol. S-adenosylhomocysteine nucleosidase reversible (EC 3.2.2.9), encoded by (Bacillus_mycoides_BtB2_4__.RAST.CDS.2711 or Bacillus_mycoides_BtB2_4__.RAST.CDS.2407 or Bacillus_mycoides_BtB2_4__.RAST.CDS.4319 or Bacillus_mycoides_BtB2_4__.RAST.CDS.2712) and (Bacillus_mycoides_BtB2_4__.RAST.CDS.4319 or Bacillus_mycoides_BtB2_4__.RAST.CDS.2712 or Bacillus_mycoides_BtB2_4__.RAST.CDS.2711 or Bacillus_mycoides_BtB2_4__.RAST.CDS.2407).
- S-Ribosyl-L-homocysteine => 4,5-dihydroxy-2,3-pentanedione + L-homocysteine in the cytosol. S-ribosylhomocysteine cleavage enzyme (EC 4.4.1.21), encoded by Bacillus_mycoides_BtB2_4__.RAST.CDS.4744.
- O-Acetyl-L-homoserine + Reduced thioredoxin + thiosulfate(2-) <=> Acetate + proton + L-homocysteine + Sulfite + Oxidized thioredoxin in the cytosol. O-Acetyl-L-homoserine acetate-lyase (EC 2.5.1.49), encoded by Bacillus_mycoides_BtB2_4__.RAST.CDS.5340 or Bacillus_mycoides_BtB2_4__.RAST.CDS.4204.
- O-Acetyl-L-serine + Reduced thioredoxin + thiosulfate(2-) <=> Acetate + L-cysteine + proton + Sulfite + Oxidized thioredoxin in the cytosol. cysteine synthase (Thiosulfate) (EC 2.5.1.47), encoded by Bacillus_mycoides_BtB2_4__.RAST.CDS.1677 or Bacillus_mycoides_BtB2_4__.RAST.CDS.5477.
- L-cysteine + Water => Hydrogen sulfide + Ammonium + Pyruvate in the cytosol. Cysteine Desulfhydrase (EC 4.4.1.1), encoded by Bacillus_mycoides_BtB2_4__.RAST.CDS.4317 or (Bacillus_mycoides_BtB2_4__.RAST.CDS.4205 or Bacillus_mycoides_BtB2_4__.RAST.CDS.4842).
- O-Acetyl-L-homoserine + Hydrogen sulfide => Acetate + proton + L-homocysteine in the cytosol. O-acetylhomoserine (thiol)-lyase (EC 2.5.1.49), encoded by 1053197.3.5281.peg.
- L-homocysteine + L-serine => L-cystathionine + Water in the cytosol. Cystathionine Beta-Synthase (EC 4.2.1.22), encoded by 1053197.3.1663_5.peg or 1053197.3.4270_8.peg or 1053197.3.5417_5.peg.
- L-cystathionine + Water => 2-Oxobutanoate + L-cysteine + Ammonium in the cytosol. Cystathionine G-Lyase (EC 4.4.1.1), encoded by Bacillus_mycoides_BtB2_4__.RAST.CDS.4317.
- O-Acetyl-L-homoserine + L-cysteine => Acetate + L-cystathionine + proton in the cytosol. O-Acetyl-L-homoserine succinate-lyase (adding cysteine) (EC 2.5.1.48), encoded by 1053197.3.4152.peg.
- L-cystathionine + Water => L-homocysteine + Ammonium + Pyruvate in the cytosol. cystathionine b-lyase (EC 4.4.1.8), encoded by 1053197.3.4153_18.peg.
- 5-Methyltetrahydrofolate + L-homocysteine => proton + L-methionine + 5,6,7,8-Tetrahydrofolate in the cytosol. Methionine Synthase (EC 2.1.1.13), encoded by 1053197.3.4150.peg.
- L-Methionine Sulfoxide + Reduced thioredoxin <=> Water + L-methionine + Oxidized thioredoxin in the cytosol. L-methionine-S-oxide reductase, reversible (EC 1.8.4.13, 1.8.4.14), encoded by Bacillus_mycoides_BtB2_4__.RAST.CDS.1686 or Bacillus_mycoides_BtB2_4__.RAST.CDS.5373.
- 5 Methyltetrahydropteroyltri L glutamate + L-homocysteine => L-methionine + Tetrahydropteroyltri L glutamate in the cytosol. 5 methyltetrahydropteroyltriglutamate homocysteine S methyltransferase (EC 2.1.1.14), encoded by 1053197.3.3891_18.peg.
- L-cysteine + O-Succinyl-L-homoserine <=> L-cystathionine + proton + Succinate in the cytosol. O-succinylhomoserine lyase reversible (EC 4.2.99.9), encoded by Bacillus_mycoides_BtB2_4__.RAST.CDS.4204.
- O-Acetyl-L-serine + Hydrogen sulfide => Acetate + L-cysteine + proton in the cytosol. cysteine synthase (EC 2.5.1.47), encoded by 1053197.3.1663_5.peg or 1053197.3.4270_8.peg or 1053197.3.5417_5.peg.
- Hydrogen sulfide + O-Succinyl-L-homoserine => proton + L-homocysteine + Succinate in the cytosol. O-succinylhomoserine lyase (H2S), irreversible (EC 4.2.99.9), encoded by Bacillus_mycoides_BtB2_4__.RAST.CDS.5340.
- Acetyl-CoA + L-homoserine <=> O-Acetyl-L-homoserine + Coenzyme A in the cytosol. homoserine O-trans-acetylase (EC 2.3.1.31), encoded by 1053197.3.4620.peg.
- L-homoserine + Succinyl-CoA => Coenzyme A + O-Succinyl-L-homoserine in the cytosol. homoserine O-succinyltransferase (EC 2.3.1.46), encoded by 1053197.3.5280.peg.
- Water + O-Succinyl-L-homoserine => 2-Oxobutanoate + proton + Ammonium + Succinate in the cytosol. O-succinylhomoserine lyase (elimination), encoded by Bacillus_mycoides_BtB2_4__.RAST.CDS.4204.
- Phosphoadenosine phosphosulfate + Reduced thioredoxin => 2 proton + adenosine 3,5-bismonophosphate(4-) + Sulfite + Oxidized thioredoxin in the cytosol. RE3009C, encoded by Bacillus_mycoides_BtB2_4__.RAST.CDS.1305 and Bacillus_mycoides_BtB2_4__.RAST.CDS.1305.
- Acetyl-CoA + L-serine => O-Acetyl-L-serine + Coenzyme A in the cytosol. Serine acetyltransferase (EC 2.3.1.30), encoded by 1053197.3.11_1.peg or 1053197.3.3868_3.peg.
- L-serine => Ammonium + Pyruvate in the cytosol. L-Serine Ammonia-Lyase Ec:4.3.1.17, encoded by (Bacillus_mycoides_BtB2_4__.RAST.CDS.4078 or Bacillus_mycoides_BtB2_4__.RAST.CDS.2989) and (Bacillus_mycoides_BtB2_4__.RAST.CDS.2990 or Bacillus_mycoides_BtB2_4__.RAST.CDS.4079).

Subsystem: Methionine and cysteine metabolism